Pathway: Metabolic pathways - Salinispora arenicola (part 9 of 9)
KEGG pathway saq01100
Organism: Salinispora arenicola (Prokaryotes > Bacteria > Actinomycetota > Salinispora)
Derived from the reference map by orthology, which does not show that the pathway is active here.

[Further reactions]
* L-Asparagine <=> L-Aspartate. ATP + L-Aspartate + L-Glutamine + H2O <=> AMP + Diphosphate + L-Asparagine + L-Glutamate (R00578, EC 6.3.5.4). Catalysed by asparagine synthase (glutamine-hydrolysing): Sare_0860, Sare_1618, Sare_2728, Sare_3283.
* ITP <=> IMP. ITP + H2O <=> IMP + Diphosphate (R00720, EC 3.6.1.66). Catalysed by XTP/dITP diphosphohydrolase: Sare_0995.
* ITP <=> IDP. ATP + IDP <=> ADP + ITP (R00722, EC 2.7.4.6). Catalysed by nucleoside-diphosphate kinase: Sare_3868.
* Ethanol <=> Acetaldehyde. Ethanol + NAD+ <=> Acetaldehyde + NADH + H+ (R00754, EC 1.1.1.1). Catalysed by S-(hydroxymethyl)glutathione dehydrogenase / alcohol dehydrogenase: Sare_2799.
* D-Sorbitol <=> D-Fructose. D-Sorbitol + NAD+ <=> D-Fructose + NADH + H+ (R00875, EC 1.1.1.14). Catalysed by L-iditol 2-dehydrogenase: Sare_4846.
* Dolichyl phosphate D-mannose <=> GDP-mannose + Dolichyl phosphate. GDP-mannose + Dolichyl phosphate <=> GDP + Dolichyl phosphate D-mannose (R01009, EC 2.4.1.83). Catalysed by dolichol-phosphate mannosyltransferase: Sare_1745, Sare_2389.
* D-Ribose <=> D-Ribose 5-phosphate. ATP + D-Ribose <=> ADP + D-Ribose 5-phosphate (R01051, EC 2.7.1.15). Catalysed by ribokinase: Sare_1094.
* ADP-ribose <=> D-Ribose 5-phosphate. ADP-ribose + H2O <=> AMP + D-Ribose 5-phosphate (R01054, EC 3.6.1.13, 3.6.1.-). Catalysed by ADP-ribose diphosphatase: Sare_4804; ADP-ribose diphosphatase: Sare_1221, Sare_1932.
* Butanal <=> Butanoyl-CoA. Butanal + CoA + NAD+ <=> Butanoyl-CoA + NADH + H+ (R01172, EC 1.2.1.10, 1.2.1.87). Catalysed by acetaldehyde dehydrogenase: Sare_3901; acetaldehyde/propanal dehydrogenase: Sare_4566.
* D-Xylose <=> D-Xylulose (R01432, EC 5.3.1.5). Catalysed by xylose isomerase: Sare_3973.
* Cob(I)alamin <=> Cobamide coenzyme. ATP + Cob(I)alamin <=> Triphosphate + Cobamide coenzyme (R01492, EC 2.5.1.17). Catalysed by cob(I)alamin adenosyltransferase: Sare_4008; cob(I)alamin adenosyltransferase: Sare_2708.
* Deoxycytidine <=> dCMP. dCMP + H2O <=> Deoxycytidine + Orthophosphate (R01664, EC 3.1.3.5). Catalysed by 5'-nucleotidase: Sare_0268; 5'-nucleotidase: Sare_3248.
* Pyridoxal <=> Pyridoxine. Pyridoxine + NADP+ <=> Pyridoxal + NADPH + H+ (R01708, EC 1.1.1.65). Catalysed by pyridoxine 4-dehydrogenase: Sare_3653.
* Pyridoxal <=> Pyridoxamine. Pyridoxamine + H2O + Oxygen <=> Pyridoxal + Ammonia + Hydrogen peroxide (R01710, EC 1.4.3.5). Catalysed by pyridoxamine 5'-phosphate oxidase: Sare_0512.
* Pyridoxal <=> Pyridoxine. Pyridoxine + Oxygen <=> Pyridoxal + Hydrogen peroxide (R01711, EC 1.4.3.5). Catalysed by pyridoxamine 5'-phosphate oxidase: Sare_0512.
* (R)-S-Lactoylglutathione <=> (R)-Lactate. (R)-S-Lactoylglutathione + H2O <=> Glutathione + (R)-Lactate (R01736, EC 3.1.2.6). Catalysed by hydroxyacylglutathione hydrolase: Sare_1808, Sare_2225, Sare_2892.
* O-Acetyl-L-homoserine <=> L-Homocysteine. O-Acetyl-L-homoserine + Thiosulfate + Thioredoxin + H+ <=> L-Homocysteine + Sulfite + Thioredoxin disulfide + Acetate (R02026). Catalysed by cystathionine gamma-synthase: Sare_0863.
* Imidazole-4-acetaldehyde <=> Imidazole-4-acetate. Imidazole-4-acetaldehyde + NAD+ + H2O <=> Imidazole-4-acetate + NADH + H+ (R04065, EC 1.2.1.3). Catalysed by aldehyde dehydrogenase (NAD+): Sare_0238, Sare_0771, Sare_2802.
* Mannitol <=> D-Mannitol 1-phosphate. D-Mannitol 1-phosphate + H2O <=> Mannitol + Orthophosphate (R02167, EC 3.1.3.22). Catalysed by mannitol-1-/sugar-/sorbitol-6-phosphatase: Sare_4784.
* Nicotinamide-beta-riboside <=> Nicotinamide. Nicotinamide-beta-riboside + Orthophosphate <=> Nicotinamide + alpha-D-Ribose 1-phosphate (R02294, EC 2.4.2.1). Catalysed by purine-nucleoside phosphorylase: Sare_0231.
* Nicotinamide-beta-riboside <=> Nicotinamide D-ribonucleotide. Nicotinamide D-ribonucleotide + H2O <=> Nicotinamide-beta-riboside + Orthophosphate (R02323, EC 3.1.3.5). Catalysed by 5'-nucleotidase: Sare_0268; 5'-nucleotidase: Sare_3248.
* Nicotinamide D-ribonucleotide <=> NAD+. NAD+ + H2O <=> AMP + Nicotinamide D-ribonucleotide (R00103, EC 3.6.1.22). Catalysed by NAD+ diphosphatase: Sare_0205, Sare_4126.
* Nicotinamide D-ribonucleotide <=> NAD+. ATP + Nicotinamide D-ribonucleotide <=> Diphosphate + NAD+ (R00137, EC 2.7.7.18). Catalysed by nicotinate-nucleotide adenylyltransferase: Sare_3854.
* Nicotinamide D-ribonucleotide <=> Nicotinate D-ribonucleotide. Nicotinamide D-ribonucleotide + H2O <=> Nicotinate D-ribonucleotide + Ammonia (R02322, EC 3.5.1.42). Catalysed by nicotinamide-nucleotide amidase: Sare_1356.
* Deoxycytidine <=> Deoxyuridine. Deoxycytidine + H2O <=> Deoxyuridine + Ammonia (R02485, EC 3.5.4.5). Catalysed by cytidine deaminase: Sare_0755.
* Deoxyuridine <=> dUMP. ATP + Deoxyuridine <=> ADP + dUMP (R02099, EC 2.7.1.21). Catalysed by thymidine kinase: Sare_2486.
* Deoxyuridine <=> dUMP. dUMP + H2O <=> Deoxyuridine + Orthophosphate (R02102, EC 3.1.3.5). Catalysed by 5'-nucleotidase: Sare_0268; 5'-nucleotidase: Sare_3248.
* Deoxyuridine <=> Uracil. Deoxyuridine + Orthophosphate <=> Uracil + 2-Deoxy-D-ribose 1-phosphate (R02484, EC 2.4.2.4, 2.4.2.1). Catalysed by thymidine phosphorylase: Sare_0756; purine-nucleoside phosphorylase: Sare_0231.
* (R)-S-Lactoylglutathione <=> Methylglyoxal. (R)-S-Lactoylglutathione <=> Glutathione + Methylglyoxal (R02530, EC 4.4.1.5). Catalysed by lactoylglutathione lyase: Sare_1999.
* Mannitol <=> D-Mannitol 1-phosphate. Protein N(pi)-phospho-L-histidine + Mannitol <=> Protein histidine + D-Mannitol 1-phosphate (R02704, EC 2.7.1.197). Catalysed by mannitol PTS system EIIA component: Sare_4847; mannitol PTS system EIICBA or EIICB component: Sare_4849.
* beta-D-Fructose 6-phosphate <=> alpha-D-Glucose 6-phosphate. alpha-D-Glucose 6-phosphate <=> beta-D-Fructose 6-phosphate (R02740, EC 5.3.1.9). Catalysed by glucose-6-phosphate isomerase: Sare_3318; glucose/mannose-6-phosphate isomerase: Sare_0900.
* 2-Deoxy-D-ribose 5-phosphate <=> D-Glyceraldehyde 3-phosphate. 2-Deoxy-D-ribose 5-phosphate <=> D-Glyceraldehyde 3-phosphate + Acetaldehyde (R01066, EC 4.1.2.4). Catalysed by deoxyribose-phosphate aldolase: Sare_0772.
* 2-Deoxy-D-ribose 5-phosphate <=> Deoxyribose. 2-Deoxy-D-ribose 5-phosphate + ADP <=> Deoxyribose + ATP (R02750, EC 2.7.1.15). Catalysed by ribokinase: Sare_1094.
* 3-Oxoacyl-[acyl-carrier protein] <=> (3R)-3-Hydroxyacyl-[acyl-carrier protein]. (3R)-3-Hydroxyacyl-[acyl-carrier protein] + NADP+ <=> 3-Oxoacyl-[acyl-carrier protein] + NADPH + H+ (R02767, EC 1.1.1.100). Catalysed by 3-oxoacyl-[acyl-carrier protein] reductase: Sare_0147, Sare_0295, Sare_0671, Sare_1066, Sare_1306, Sare_2813, Sare_3217, Sare_3297, Sare_4049.
* UDP-N-acetylmuramoyl-L-alanyl-gamma-D-glutamyl-L-lysine <=> UDPMurNAc(oyl-L-Ala-D-gamma-Glu-L-Lys-D-Ala-D-Ala). ATP + UDP-N-acetylmuramoyl-L-alanyl-gamma-D-glutamyl-L-lysine + D-Alanyl-D-alanine <=> ADP + Orthophosphate + UDPMurNAc(oyl-L-Ala-D-gamma-Glu-L-Lys-D-Ala-D-Ala) (R04573, EC 6.3.2.10). Catalysed by UDP-N-acetylmuramoyl-tripeptide--D-alanyl-D-alanine ligase: Sare_3442.
* UDPMurNAc(oyl-L-Ala-D-gamma-Glu-L-Lys-D-Ala-D-Ala) <=> MurAc(oyl-L-Ala-D-gamma-Glu-L-Lys-D-Ala-D-Ala)-diphospho-undecaprenol. UDPMurNAc(oyl-L-Ala-D-gamma-Glu-L-Lys-D-Ala-D-Ala) + di-trans,poly-cis-Undecaprenyl phosphate <=> UMP + MurAc(oyl-L-Ala-D-gamma-Glu-L-Lys-D-Ala-D-Ala)-diphospho-undecaprenol (R05629, EC 2.7.8.13). Catalysed by phospho-N-acetylmuramoyl-pentapeptide-transferase: Sare_3441.
* MurAc(oyl-L-Ala-D-gamma-Glu-L-Lys-D-Ala-D-Ala)-diphospho-undecaprenol <=> Undecaprenyl-diphospho-N-acetylmuramoyl-(N-acetylglucosamine)-L-alanyl-gamma-D-glutamyl-L-lysyl-D-alanyl-D-alanine. MurAc(oyl-L-Ala-D-gamma-Glu-L-Lys-D-Ala-D-Ala)-diphospho-undecaprenol + UDP-N-acetyl-alpha-D-glucosamine <=> Undecaprenyl-diphospho-N-acetylmuramoyl-(N-acetylglucosamine)-L-alanyl-gamma-D-glutamyl-L-lysyl-D-alanyl-D-alanine + UDP (R05662, EC 2.4.1.227). Catalysed by UDP-N-acetylglucosamine--N-acetylmuramyl-(pentapeptide) pyrophosphoryl-undecaprenol N-acetylglucosamine transferase: Sare_0278, Sare_3439.
* Undecaprenyl-diphospho-N-acetylmuramoyl-(N-acetylglucosamine)-L-alanyl-gamma-D-glutamyl-L-lysyl-D-alanyl-D-alanine <=> Undecaprenyl-diphospho-N-acetylmuramoyl-(N-acetylglucosamine)-L-alanyl-D-isoglutaminyl-L-lysyl-D-alanyl-D-alanine. ATP + Undecaprenyl-diphospho-N-acetylmuramoyl-(N-acetylglucosamine)-L-alanyl-gamma-D-glutamyl-L-lysyl-D-alanyl-D-alanine + Ammonia <=> ADP + Orthophosphate + Undecaprenyl-diphospho-N-acetylmuramoyl-(N-acetylglucosamine)-L-alanyl-D-isoglutaminyl-L-lysyl-D-alanyl-D-alanine (R05030, EC 6.3.5.13). Catalysed by lipid II isoglutaminyl synthase (glutamine-hydrolysing): Sare_3449; lipid II isoglutaminyl synthase (glutamine-hydrolysing): Sare_3448.
* XTP <=> Xanthosine 5'-phosphate. XTP + H2O <=> Xanthosine 5'-phosphate + Diphosphate (R02720, EC 3.6.1.66). Catalysed by XTP/dITP diphosphohydrolase: Sare_0995.
* Pantetheine <=> Pantetheine 4'-phosphate. ATP + Pantetheine <=> ADP + Pantetheine 4'-phosphate (R02971, EC 2.7.1.33). Catalysed by type III pantothenate kinase: Sare_4713.
* UDP-N-acetylmuramoyl-L-alanine <=> UDP-N-acetylmuramate. ATP + UDP-N-acetylmuramate + L-Alanine <=> ADP + Orthophosphate + UDP-N-acetylmuramoyl-L-alanine (R03193, EC 6.3.2.8). Catalysed by UDP-N-acetylmuramate--alanine ligase: Sare_3438.
* O-Acetyl-L-homoserine <=> L-Cystathionine. O-Acetyl-L-homoserine + L-Cysteine <=> L-Cystathionine + Acetate (R03217, EC 2.5.1.48). Catalysed by cystathionine gamma-synthase: Sare_0863.
* 4-Trimethylammoniobutanal <=> 4-Trimethylammoniobutanoate. 4-Trimethylammoniobutanal + NAD+ + H2O <=> 4-Trimethylammoniobutanoate + NADH + H+ (R03283, EC 1.2.1.3). Catalysed by aldehyde dehydrogenase (NAD+): Sare_0238, Sare_0771, Sare_2802.
* 2-Carboxy-2,5-dihydro-5-oxofuran-2-acetate <=> 3-Carboxy-cis,cis-muconate (R03307, EC 5.5.1.2). Catalysed by 3-carboxy-cis,cis-muconate cycloisomerase: Sare_1055.
* 2-Carboxy-2,5-dihydro-5-oxofuran-2-acetate <=> 2-Oxo-2,3-dihydrofuran-5-acetate. 2-Carboxy-2,5-dihydro-5-oxofuran-2-acetate <=> 2-Oxo-2,3-dihydrofuran-5-acetate + CO2 (R03470, EC 4.1.1.44). Catalysed by 4-carboxymuconolactone decarboxylase: Sare_0196.
* Carbamate <=> Carbamoyl phosphate. ATP + Carbamate <=> ADP + Carbamoyl phosphate (R01395, EC 6.3.5.5). Catalysed by carbamoyl-phosphate synthase large subunit: Sare_1849; carbamoyl-phosphate synthase small subunit: Sare_1848.
* D-Allose 6-phosphate <=> D-Allulose 6-phosphate (R09030, EC 5.3.1.6). Catalysed by ribose 5-phosphate isomerase B: Sare_3889.
* L-Selenocysteine <=> L-Alanine + Hydrogen selenide. L-Selenocysteine + Reduced acceptor <=> Hydrogen selenide + L-Alanine + Acceptor (R03599, EC 4.4.1.16). Catalysed by cysteine desulfurase / selenocysteine lyase: Sare_2122, Sare_3306.
* Phylloquinone <=> Phylloquinol. Phylloquinone + NADH + H+ <=> Phylloquinol + NAD+ (R03816, EC 1.6.5.2). Catalysed by NAD(P)H dehydrogenase (quinone): Sare_1362; NAD(P)H dehydrogenase (quinone): Sare_3183.
* Glutaminyl-tRNA <=> L-Glutamyl-tRNA(Gln). Glutaminyl-tRNA + L-Glutamate + Orthophosphate + ADP <=> L-Glutamyl-tRNA(Gln) + L-Glutamine + ATP + H2O (R03905, EC 6.3.5.7). Catalysed by aspartyl-tRNA(Asn)/glutamyl-tRNA(Gln) amidotransferase subunit A: Sare_1112; aspartyl-tRNA(Asn)/glutamyl-tRNA(Gln) amidotransferase subunit B: Sare_1113; aspartyl-tRNA(Asn)/glutamyl-tRNA(Gln) amidotransferase subunit C: Sare_1111.
* 3-Hydroxyisovaleryl-CoA <=> 3-Methylcrotonyl-CoA. 3-Hydroxyisovaleryl-CoA <=> 3-Methylcrotonyl-CoA + H2O (R04137, EC 4.2.1.17). Catalysed by enoyl-CoA hydratase: Sare_1099.
* Globoside <=> alpha-D-Galactosyl-(1->4)-beta-D-galactosyl-(1->4)-beta-D-glucosyl-(1<->1)-ceramide. alpha-D-Galactosyl-(1->4)-beta-D-galactosyl-(1->4)-beta-D-glucosyl-(1<->1)-ceramide + N-Acetyl-D-galactosamine <=> Globoside + H2O (R04184, EC 3.2.1.52). Catalysed by hexosaminidase: Sare_3807.
* (2S,3S)-3-Hydroxy-2-methylbutanoyl-CoA <=> 2-Methylbut-2-enoyl-CoA. (2S,3S)-3-Hydroxy-2-methylbutanoyl-CoA <=> 2-Methylbut-2-enoyl-CoA + H2O (R04204, EC 4.2.1.17). Catalysed by enoyl-CoA hydratase: Sare_1099.
* 2-Methylbut-2-enoyl-CoA <=> (S)-2-Methylbutanoyl-CoA. (S)-2-Methylbutanoyl-CoA + Acceptor <=> 2-Methylbut-2-enoyl-CoA + Reduced acceptor (R03172, EC 1.3.8.5, 1.3.8.7). Catalysed by acyl-CoA dehydrogenase: Sare_0490, Sare_1049, Sare_1511, Sare_3056, Sare_4766; short-chain 2-methylacyl-CoA dehydrogenase: Sare_0034.
* N-Acetyl-D-galactosaminyl-(N-acetylneuraminyl)-D-galactosyl-D-glucosylceramide <=> GM3. N-Acetyl-D-galactosaminyl-(N-acetylneuraminyl)-D-galactosyl-D-glucosylceramide + H2O <=> GM3 + N-Acetyl-D-galactosamine (R04586, EC 3.2.1.52). Catalysed by hexosaminidase: Sare_3807.
* Cortolone <=> Tetrahydrocortisone. Cortolone + NAD+ <=> Tetrahydrocortisone + NADH + H+ (R04831, EC 1.1.1.53). Catalysed by 3alpha(or 20beta)-hydroxysteroid dehydrogenase: Sare_2828.
* Cortol <=> Urocortisol. Cortol + NAD+ <=> Urocortisol + NADH + H+ (R04834, EC 1.1.1.53). Catalysed by 3alpha(or 20beta)-hydroxysteroid dehydrogenase: Sare_2828.
* Pregnanediol <=> Pregnanolone. Pregnanediol + NAD+ <=> Pregnanolone + NADH + H+ (R04847, EC 1.1.1.53). Catalysed by 3alpha(or 20beta)-hydroxysteroid dehydrogenase: Sare_2828.
* Phenylpropanoate <=> cis-3-(Carboxy-ethyl)-3,5-cyclo-hexadiene-1,2-diol. Phenylpropanoate + Oxygen + NADH + H+ <=> cis-3-(Carboxy-ethyl)-3,5-cyclo-hexadiene-1,2-diol + NAD+ (R06782, EC 1.14.12.19). Catalysed by 3-phenylpropionate/trans-cinnamate dioxygenase ferredoxin component: Sare_1258, Sare_3308.
* 5-Hydroxyindoleacetaldehyde <=> 5-Hydroxyindoleacetate. 5-Hydroxyindoleacetaldehyde + NAD+ + H2O <=> 5-Hydroxyindoleacetate + H+ + NADH (R04903, EC 1.2.1.3). Catalysed by aldehyde dehydrogenase (NAD+): Sare_0238, Sare_0771, Sare_2802.
* Se-Methyl-L-selenocysteine <=> Methaneselenol. Se-Methyl-L-selenocysteine + H2O <=> Pyruvate + Ammonia + Methaneselenol (R09366, EC 4.4.1.1). Catalysed by cystathionine gamma-lyase: Sare_1158.
* L-Selenocysteine <=> L-Selenocystathionine. O-Phosphorylhomoserine + L-Selenocysteine <=> L-Selenocystathionine + Orthophosphate (R04944, EC 2.5.1.48). Catalysed by cystathionine gamma-synthase: Sare_0863.
* L-Selenocystathionine <=> Selenohomocysteine. L-Selenocystathionine + H2O <=> Selenohomocysteine + Ammonia + Pyruvate (R04941, EC 4.4.1.13). Catalysed by cysteine-S-conjugate beta-lyase: Sare_2784.
* Selenohomocysteine <=> L-Selenomethionine. Selenohomocysteine + 5-Methyltetrahydropteroyltri-L-glutamate <=> L-Selenomethionine + Tetrahydropteroyltri-L-glutamate (R09365, EC 2.1.1.13). Catalysed by 5-methyltetrahydrofolate--homocysteine methyltransferase: Sare_2325.
* L-Selenomethionine <=> Methaneselenol. L-Selenomethionine + H2O <=> Methaneselenol + Ammonia + 2-Oxobutanoate (R04770, EC 4.4.1.1). Catalysed by cystathionine gamma-lyase: Sare_1158.
* L-Selenomethionine <=> Selenomethionyl-tRNA(Met). ATP + L-Selenomethionine + tRNA(Met) <=> AMP + Diphosphate + Selenomethionyl-tRNA(Met) (R04773, EC 6.1.1.10). Catalysed by methionyl-tRNA synthetase: Sare_0570, Sare_0722, Sare_1044, Sare_2149.
* L-Selenocysteine <=> L-Selenocystathionine. O-Succinyl-L-homoserine + L-Selenocysteine <=> L-Selenocystathionine + Succinate (R04946, EC 2.5.1.48). Catalysed by cystathionine gamma-synthase: Sare_0863.
* GA2 <=> Lactosylceramide. GA2 + H2O <=> Lactosylceramide + N-Acetyl-D-galactosamine (R03492, EC 3.2.1.52). Catalysed by hexosaminidase: Sare_3807.
* trans-3-Chloroacrylic acid <=> trans-3-Chloroallyl aldehyde. trans-3-Chloroallyl aldehyde + H2O <=> trans-3-Chloroacrylic acid + 2 H+ (R05237, EC 1.2.1.3). Catalysed by aldehyde dehydrogenase (NAD+): Sare_0238, Sare_0771, Sare_2802.
* trans-3-Chloroallyl aldehyde <=> trans-3-Chloro-2-propene-1-ol. trans-3-Chloro-2-propene-1-ol + NAD+ <=> trans-3-Chloroallyl aldehyde + NADH + H+ (R05233, EC 1.1.1.1). Catalysed by S-(hydroxymethyl)glutathione dehydrogenase / alcohol dehydrogenase: Sare_2799.
* trans-3-Chloro-2-propene-1-ol <=> trans-1,3-Dichloropropene. trans-1,3-Dichloropropene + H2O <=> trans-3-Chloro-2-propene-1-ol + Hydrochloric acid (R05367, EC 3.8.1.5). Catalysed by haloalkane dehalogenase: Sare_3197.
* cis-3-Chloroacrylic acid <=> cis-3-Chloroallyl aldehyde. cis-3-Chloroallyl aldehyde + H2O <=> cis-3-Chloroacrylic acid + 2 H+ (R05238, EC 1.2.1.3). Catalysed by aldehyde dehydrogenase (NAD+): Sare_0238, Sare_0771, Sare_2802.
* cis-3-Chloroallyl aldehyde <=> cis-3-Chloro-2-propene-1-ol. cis-3-Chloro-2-propene-1-ol + NAD+ <=> cis-3-Chloroallyl aldehyde + NADH + H+ (R05234, EC 1.1.1.1). Catalysed by S-(hydroxymethyl)glutathione dehydrogenase / alcohol dehydrogenase: Sare_2799.
* cis-3-Chloro-2-propene-1-ol <=> cis-1,3-Dichloropropene. cis-1,3-Dichloropropene + H2O <=> cis-3-Chloro-2-propene-1-ol + Hydrochloric acid (R05368, EC 3.8.1.5). Catalysed by haloalkane dehalogenase: Sare_3197.
* Chloroacetic acid <=> Chloroacetaldehyde. Chloroacetaldehyde + NAD+ + H2O <=> Chloroacetic acid + NADH + H+ (R05286, EC 1.2.1.3). Catalysed by aldehyde dehydrogenase (NAD+): Sare_0238, Sare_0771, Sare_2802.
* 2-Chloroethanol <=> 1,2-Dichloroethane. 1,2-Dichloroethane + H2O <=> 2-Chloroethanol + Hydrochloric acid (R05284, EC 3.8.1.5). Catalysed by haloalkane dehalogenase: Sare_3197.
* cis-2-Chloro-4-carboxymethylenebut-2-en-1,4-olide <=> 2-Chloromaleylacetate. cis-2-Chloro-4-carboxymethylenebut-2-en-1,4-olide + H2O <=> 2-Chloromaleylacetate (R05511, EC 3.1.1.45). Catalysed by carboxymethylenebutenolidase: Sare_0841.
* Cobalt-precorrin 3 <=> Cobalt-precorrin 4. Cobalt-precorrin 3 + S-Adenosyl-L-methionine <=> Cobalt-precorrin 4 + S-Adenosyl-L-homocysteine (R05809, EC 2.1.1.131). Catalysed by cobalt-precorrin 5A hydrolase / cobalt-factor III methyltransferase / precorrin-3B C17-methyltransferase: Sare_2702.
* L-Allothreonine <=> Glycine. L-Allothreonine <=> Glycine + Acetaldehyde (R06171, EC 4.1.2.48). Catalysed by threonine aldolase: Sare_3482.
* 4-Fluoromuconolactone <=> 2-Maleylacetate. 4-Fluoromuconolactone + H2O <=> 2-Maleylacetate + Hydrofluoric acid (R08121, EC 3.1.1.45). Catalysed by carboxymethylenebutenolidase: Sare_0841.
* 1D-chiro-Inositol <=> 1-Keto-D-chiro-inositol. 1D-chiro-Inositol + NAD+ <=> 1-Keto-D-chiro-inositol + NADH + H+ (R09951, EC 1.1.1.369). Catalysed by myo-inositol 2-dehydrogenase / D-chiro-inositol 1-dehydrogenase: Sare_2488.
* Linamarin <=> Acetone cyanohydrin. Linamarin + H2O <=> Acetone cyanohydrin + beta-D-Glucose (R10040, EC 3.2.1.21). Catalysed by beta-glucosidase: Sare_2600; beta-glucosidase: Sare_0390, Sare_1509.
* (S)-2-Aminobutanoate <=> 2-Oxobutanoate. (S)-2-Aminobutanoate + 2-Oxoglutarate <=> 2-Oxobutanoate + L-Glutamate (R10991, EC 2.6.1.42). Catalysed by branched-chain amino acid aminotransferase: Sare_1130.
* (S)-2-Aminobutanoate <=> gamma-L-Glutamyl-L-2-aminobutyrate. ATP + L-Glutamate + (S)-2-Aminobutanoate <=> ADP + Orthophosphate + gamma-L-Glutamyl-L-2-aminobutyrate (R10993, EC 6.3.2.2). Catalysed by glutamate---cysteine ligase: Sare_2256.
* Acyl-[acyl-carrier protein] <=> Acyl phosphate. Acyl-[acyl-carrier protein] + Orthophosphate <=> Acyl phosphate + Acyl-carrier protein (R12240, EC 2.3.1.274). Catalysed by phosphate acyltransferase: Sare_1176.
* UDP-N-acetylmuramoyl-L-alanine <=> UDP-N-acetyl-alpha-D-muramoyl-L-alanyl-L-glutamate. ATP + UDP-N-acetylmuramoyl-L-alanine + L-Glutamate <=> ADP + Orthophosphate + UDP-N-acetyl-alpha-D-muramoyl-L-alanyl-L-glutamate (R12272, EC 6.3.2.53). Catalysed by UDP-N-acetylmuramoyl-L-alanine---L-glutamate ligase: Sare_3229.
* UDP-N-acetyl-alpha-D-muramoyl-L-alanyl-L-glutamate <=> UDP-N-acetylmuramoyl-L-alanyl-D-glutamate. ATP + UDP-N-acetyl-alpha-D-muramoyl-L-alanyl-L-glutamate + H2O <=> AMP + Diphosphate + UDP-N-acetylmuramoyl-L-alanyl-D-glutamate (R12271, EC 5.1.1.23). Catalysed by UDP-N-acetyl-alpha-D-muramoyl-L-alanyl-L-glutamate epimerase: Sare_3230.
* Daidzin <=> Daidzein. Daidzin + H2O <=> Daidzein + beta-D-Glucose (R13051, EC 3.2.1.21). Catalysed by beta-glucosidase: Sare_2600; beta-glucosidase: Sare_0390, Sare_1509.
* 2-Aminoethylphosphonate <=> Phosphonoacetaldehyde. 2-Aminoethylphosphonate + Oxygen + H2O <=> Phosphonoacetaldehyde + Ammonia + Hydrogen peroxide (R13389, EC 1.5.3.27). Catalysed by 2-(methylaminoethyl)phosphonate oxidase: Sare_2633.
* Acyl-[acyl-carrier protein] + Malonyl-[acyl-carrier protein] <=> 3-Oxoacyl-[acyl-carrier protein] + CO2 + Acyl-carrier protein (R02768, EC 2.3.1.179). Catalysed by 3-oxoacyl-[acyl-carrier-protein] synthase II: Sare_1065, Sare_2674, Sare_2677, Sare_3623.
* 1,3,4,6-Tetrachloro-1,4-cyclohexadiene + H2O <=> 2,4,5-Trichloro-2,5-cyclohexadiene-1-ol + Hydrochloric acid (R05369, EC 3.8.1.5). Catalysed by haloalkane dehalogenase: Sare_3197.
* 2,4,5-Trichloro-2,5-cyclohexadiene-1-ol + H2O <=> 2,5-Dichloro-2,5-cyclohexadiene-1,4-diol + Hydrochloric acid (R05370, EC 3.8.1.5). Catalysed by haloalkane dehalogenase: Sare_3197.

[Other genes on the map]
* Sare_2441: conserved hypothetical protein [K01822; EC 5.3.3.1]
* Sare_4018: ATP synthase F0, A subunit [K02108]
* Sare_4016: ATP synthase F0, B subunit [K02109]
* Sare_4017: H+transporting two-sector ATPase C subunit [K02110]
* Sare_4014: ATP synthase F1, alpha subunit [K02111; EC 7.1.2.2, 7.2.2.1]
* Sare_4012: ATP synthase F1, beta subunit [K02112; EC 7.1.2.2, 7.2.2.1]
* Sare_4015: ATP synthase F1, delta subunit [K02113]
* Sare_4010: H+transporting two-sector ATPase delta/epsilon subunit [K02114]
* Sare_4013: ATP synthase F1, gamma subunit [K02115]
* Sare_0983: Cytochrome c oxidase subunit I type [K02274; EC 7.1.1.9]
* Sare_2295: Cytochrome c oxidase subunit I type [K02274; EC 7.1.1.9]
* Sare_3532: Cytochrome c oxidase subunit II [K02275; EC 7.1.1.9]
* Sare_3527: cytochrome c oxidase subunit III [K02276; EC 7.1.1.9]
* Sare_3444: Peptidoglycan glycosyltransferase [K03587; EC 3.4.16.4]
* Sare_0273: FAD-dependent pyridine nucleotide-disulphide oxidoreductase [K03885; EC 1.6.5.9]
* Sare_0848: FAD-dependent pyridine nucleotide-disulphide oxidoreductase [K03885; EC 1.6.5.9]
* Sare_2271: FAD-dependent pyridine nucleotide-disulphide oxidoreductase [K03885; EC 1.6.5.9]
* Sare_3526: cytochrome c class I [K03889; EC 7.1.1.8]
* Sare_3525: Rieske (2Fe-2S) domain protein [K03890; EC 7.1.1.8]
* Sare_3524: Cytochrome b/b6 domain [K03891; EC 7.1.1.8]
* Sare_0051: Peptidoglycan glycosyltransferase [K05364]
* Sare_2640: Serine-type D-Ala-D-Ala carboxypeptidase [K07258; EC 3.4.16.4]
* Sare_2658: Serine-type D-Ala-D-Ala carboxypeptidase [K07258; EC 3.4.16.4]
* Sare_4750: D-alanyl-D-alanine carboxypeptidase/D-alanyl-D-alanine-endopeptidase [K07259; EC 3.4.16.4, 3.4.21.-]
* Sare_2151: lysine/ornithine N-monooxygenase [K10531; EC 1.14.13.195, 1.14.13.196]
* Sare_4086: conserved hypothetical protein [K14340; EC 2.4.1.-]
* Sare_2245: DoxX family protein [K16937; EC 1.8.5.2]
* Sare_3491: N-acylglucosamine 2-epimerase [K18479; EC 5.3.1.31]
* Sare_0549: protein of unknown function DUF1702 [K21160]
* Sare_0550: protein of unknown function DUF1702 [K21161]
* Sare_2176: protein of unknown function DUF1702 [K21161]
* Sare_0555: ASPIC/UnbV domain protein [K21162]
* Sare_2177: ASPIC/UnbV domain protein [K21162]
* Sare_0556: conserved hypothetical protein [K21163]
* Sare_2178: conserved hypothetical protein [K21163]
* Sare_0554: cytochrome P450 [K21164]
* Sare_0547: conserved hypothetical protein [K21165]
* Sare_0546: glucose-methanol-choline oxidoreductase [K21166]
* Sare_0559: Wyosine base formation domain protein [K21167]
* Sare_2200: homocysteine S-methyltransferase [K21169]
* Sare_2196: conserved hypothetical protein [K21170]
* Sare_2187: aminotransferase class V [K21171]
* Sare_2185: Methyltransferase type 11 [K21172]
* Sare_2181: Cystathionine gamma-synthase [K21173]
* Sare_2039: aminotransferase class V [K21174]
* Sare_2220: fatty acid desaturase [K22769; EC 1.14.19.-]
* Sare_2219: Oxidoreductase FAD-binding domain protein [K22770]
* Sare_0462: Alcohol dehydrogenase GroES domain protein [K22969; EC 1.1.1.47]
* Sare_3531: Cytochrome-c oxidase [K27109; EC 7.1.1.9]

[Modules complete in this genome]
* Valine/isoleucine biosynthesis, pyruvate => valine / 2-oxobutanoate => isoleucine (M00019)
* GABA (gamma-Aminobutyrate) shunt (M00027)
* Riboflavin biosynthesis, plants and bacteria, GTP => riboflavin/FMN/FAD (M00125)
* C10-C20 isoprenoid biosynthesis, bacteria (M00364)
* C10-C20 isoprenoid biosynthesis, archaea (M00365)
* Histidine biosynthesis, PRPP => histidine (M00026)
* Ornithine biosynthesis, glutamate => ornithine (M00028)
* Methionine degradation (M00035)
* De novo purine biosynthesis, PRPP + glutamine => IMP (M00048)
* Adenine ribonucleotide biosynthesis, IMP => ADP,ATP (M00049)
* Guanine ribonucleotide biosynthesis, IMP => GDP,GTP (M00050)
* Pyrimidine ribonucleotide biosynthesis, UMP => UDP/UTP,CDP/CTP (M00052)
* Deoxyribonucleotide biosynthesis, ADP/GDP/CDP/UDP => dATP/dGTP/dCTP/dUTP (M00053)
* beta-Oxidation, acyl-CoA synthesis (M00086)
* Cysteine biosynthesis, homocysteine + serine => cysteine (M00338)
* NADH:quinone oxidoreductase, prokaryotes (M00144)
* Citrate cycle, first carbon oxidation, oxaloacetate => 2-oxoglutarate (M00010)
* Citrate cycle, second carbon oxidation, 2-oxoglutarate => oxaloacetate (M00011)
* Glycolysis, core module involving three-carbon compounds (M00002)
* Gluconeogenesis, oxaloacetate => fructose-6P (M00003)
* Pentose phosphate pathway (Pentose phosphate cycle) (M00004)
* PRPP biosynthesis, ribose-5P => PRPP (M00005)
* Pentose phosphate pathway, oxidative phase, glucose-6P => ribulose-5P (M00006)
* Glycolysis (Embden-Meyerhof pathway), glucose => pyruvate (M00001)
* NAD biosynthesis, aspartate => quinolinate => NAD (M00115)
* Pentose phosphate pathway, non-oxidative phase, fructose-6P => ribose-5P (M00007)
* Citrate cycle (TCA cycle, Krebs cycle) (M00009)
* Proline biosynthesis, glutamate => proline (M00015)
* Lysine biosynthesis, succinyl-DAP pathway, aspartate => lysine (M00016)
* Threonine biosynthesis, aspartate => homoserine => threonine (M00018)
* Coenzyme A biosynthesis, pantothenate => CoA (M00120)
* Biotin biosynthesis, pimeloyl-ACP/CoA => biotin (M00123)
* C5 isoprenoid biosynthesis, non-mevalonate pathway (M00096)
* Lycopene biosynthesis, geranylgeranyl-PP => lycopene (M00097)
* Cytochrome bc1 complex respiratory unit (M00151)
* Cytochrome c oxidase, prokaryotes (M00155)
* UDP-Glc biosynthesis, Glc => UDP-Glc (M00549)
* Betaine biosynthesis, choline => betaine (M00555)
* Glycine cleavage system (M00621)
* Dissimilatory nitrate reduction, nitrate => ammonia (M00530)
* Isoleucine biosynthesis, threonine => 2-oxobutanoate => isoleucine (M00570)
* F-type ATPase, prokaryotes and chloroplasts (M00157)
* Phosphate acetyltransferase-acetate kinase pathway, acetyl-CoA => acetate (M00579)
* Leucine biosynthesis, 2-oxoisovalerate => 2-oxoisocaproate (M00432)
* Fatty acid biosynthesis, initiation (M00082)
* CAM (Crassulacean acid metabolism), dark (M00168)
* Pyruvate oxidation, pyruvate => acetyl-CoA (M00307)
* Phosphatidylethanolamine (PE) biosynthesis, PA => PS => PE (M00093)
* Neocarzinostatin naphthoate moiety biosynthesis, malonyl-CoA => 2-hydroxy-5-methyl-1-naphthoate => 2-hydroxy-7-methoxy-5-methyl-1-naphthoyl-CoA (M00830)
* 9-membered enediyne core biosynthesis, malonyl-CoA => 3-hydroxyhexadeca-4,6,8,10,12,14-hexaenoyl-ACP => 9-membered enediyne core (M00824)
* C-1027 beta-amino acid moiety biosynthesis, tyrosine => 3-chloro-4,5-dihydroxy-beta-phenylalanyl-PCP (M00827)
* Maduropeptin beta-hydroxy acid moiety biosynthesis, tyrosine => 3-(4-hydroxyphenyl)-3-oxopropanoyl-PCP (M00828)
* Calicheamicin biosynthesis, calicheamicinone => calicheamicin (M00833)
* Arginine biosynthesis, ornithine => arginine (M00844)
* Siroheme biosynthesis, glutamyl-tRNA => siroheme (M00846)
* Calicheamicin orsellinate moiety biosynthesis, malonyl-CoA => orsellinate-ACP => 5-iodo-2,3-dimethoxyorsellinate-ACP (M00834)
* Lipoic acid biosynthesis, plants and bacteria, octanoyl-ACP => dihydrolipoyl-E2/H (M00881)
* Pyrimidine deoxyribonucleotide biosynthesis, UDP => dTTP (M00938)
* Proline degradation, proline => glutamate (M00970)
* Proline metabolism (M00972)
* Heme biosynthesis, bacteria, glutamyl-tRNA => coproporphyrin III => heme (M00926)
* UDP-GlcNAc biosynthesis, prokaryotes, Fru-6P => UDP-GlcNAc (M00909)
* Adenine ribonucleotide degradation, AMP => Urate (M00958)
* Pyridoxal phosphate biosynthesis, R5P + glyceraldehyde-3P + glutamine => pyridoxal-P (M00916)
* Menaquinone biosynthesis, futalosine pathway (M00930)
* UDP-MurNAc biosynthesis, Fru-6P => UDP-MurNAc (M00995)
* Ornithine-ammonia cycle (M00978)
* GDP-Man biosynthesis, Fru-6P => GDP-Man (M01000)

[Related pathways]
* Glycolysis / Gluconeogenesis; Citrate cycle (TCA cycle); Pentose phosphate pathway; Pentose and glucuronate interconversions; Fructose and mannose metabolism; Galactose metabolism; Ascorbate and aldarate metabolism; Fatty acid biosynthesis; Fatty acid degradation; Mycolic acid biosynthesis; Ubiquinone and other terpenoid-quinone biosynthesis; Oxidative phosphorylation; Arginine biosynthesis; Purine metabolism; Pyrimidine metabolism; Alanine, aspartate and glutamate metabolism; Glycine, serine and threonine metabolism; Monobactam biosynthesis; Cysteine and methionine metabolism; Valine, leucine and isoleucine degradation; Valine, leucine and isoleucine biosynthesis; Lysine biosynthesis; Lysine degradation; Penicillin and cephalosporin biosynthesis; Arginine and proline metabolism; Carbapenem biosynthesis; Histidine metabolism; Tyrosine metabolism; Phenylalanine metabolism; Chlorocyclohexane and chlorobenzene degradation; Benzoate degradation; Fluorobenzoate degradation; Tryptophan metabolism; Phenylalanine, tyrosine and tryptophan biosynthesis; Novobiocin biosynthesis; Staurosporine biosynthesis; Phenazine biosynthesis; beta-Alanine metabolism; Taurine and hypotaurine metabolism; Phosphonate and phosphinate metabolism; Selenocompound metabolism; Cyanoamino acid metabolism; D-Amino acid metabolism; Glutathione metabolism; Starch and sucrose metabolism; Other glycan degradation; Other types of O-glycan biosynthesis; Mannose type O-glycan biosynthesis; Amino sugar and nucleotide sugar metabolism; Streptomycin biosynthesis; Polyketide sugar unit biosynthesis; Acarbose and validamycin biosynthesis; Biosynthesis of various nucleotide sugars; Exopolysaccharide biosynthesis; Peptidoglycan biosynthesis; Teichoic acid biosynthesis; Glycerolipid metabolism; Inositol phosphate metabolism; Glycerophospholipid metabolism; Arabinogalactan biosynthesis - Mycobacterium; alpha-Linolenic acid metabolism; Sphingolipid metabolism; Pyruvate metabolism; Dioxin degradation; Xylene degradation; Toluene degradation; Chloroalkane and chloroalkene degradation; Naphthalene degradation; Aminobenzoate degradation; Glyoxylate and dicarboxylate metabolism; Nitrotoluene degradation; Propanoate metabolism; Styrene degradation; Butanoate metabolism; C5-Branched dibasic acid metabolism; One carbon pool by folate; Methane metabolism; Carbon fixation by Calvin cycle; Other carbon fixation pathways; Thiamine metabolism; Riboflavin metabolism; Vitamin B6 metabolism; Nicotinate and nicotinamide metabolism; Pantothenate and CoA biosynthesis; Biotin metabolism; Lipoic acid metabolism; Folate biosynthesis; Porphyrin metabolism; Terpenoid backbone biosynthesis; Carotenoid biosynthesis; Pinene, camphor and geraniol degradation; Nitrogen metabolism; Sulfur metabolism; Caprolactam degradation; Degradation of flavonoids; Steroid degradation; Biosynthesis of various other secondary metabolites; Biosynthesis of various antibiotics; Biosynthesis of various plant secondary metabolites; Biosynthesis of unsaturated fatty acids; Biosynthesis of ansamycins; Biosynthesis of vancomycin group antibiotics; Biosynthesis of type II polyketide products; Biosynthesis of enediyne antibiotics
